One subsystem of filtered-Reactions.tbl (DriesClose/Validation-PaRMMoSaHN), a genome-scale metabolic model of an organism or community that the file does not name: 51 reactions and 7 genes.

reaction | equation | compartment | EC | gene rule | PMID
Butanoate:CoA ligase (AMP-forming) | ATP + CoA + Butyrate → PPi + H+ + AMP + Butyryl-CoA | cytosol | 6.2.1.3 | - | -
Palmitate:CoA ligase (AMP-forming) | ATP + CoA + Palmitate → PPi + H+ + AMP + Palmitoyl-CoA | cytosol | 6.2.1.3 | - | -
FACOAL140(ISO) | ATP + CoA + fa1 → PPi + AMP + fa1coa | cytosol | 6.2.1.3 | - | -
FACOAL150(anteiso) | ATP + CoA + fa4 → PPi + AMP + fa4coa | cytosol | 6.2.1.3 | - | -
FACOAL150(ISO) | ATP + CoA + fa3 → PPi + AMP + fa3coa | cytosol | 6.2.1.3 | - | -
FACOAL160(ISO) | ATP + CoA + fa6 → PPi + AMP + fa6coa | cytosol | 6.2.1.3 | - | -
FACOAL170(anteiso) | ATP + CoA + fa12 → PPi + AMP + fa12coa | cytosol | 6.2.1.3 | - | -
FACOAL170(ISO) | ATP + CoA + fa11 → PPi + AMP + fa11coa | cytosol | 6.2.1.3 | - | -
Octanoyl-[acyl-carrier protein]:malonyl-[acyl-carrier-protein] C-acyltransferase (decarboxylating) | H+ + Octanoyl-ACP + Malonyl-acyl-carrierprotein- → CO2 + 3-oxodecanoyl-acp + ACP | cytosol | 2.3.1.179, 2.3.1.41 | EGBHEG_11405 or EGBHEG_18875 or EGBHEG_18885 or EGBHEG_18895 or EGBHEG_25505 or EGBHEG_25510 or EGBHEG_25580 | -
Tetradecanoyl-[acyl-carrier protein]:malonyl-[acyl-carrier-protein] C-acyltransferase (decarboxylating) | H+ + Myristoyl-ACP + Malonyl-acyl-carrierprotein- → CO2 + 3-oxohexadecanoyl-acp + ACP | cytosol | 2.3.1.179, 2.3.1.41 | EGBHEG_11405 or EGBHEG_18875 or EGBHEG_18885 or EGBHEG_18895 or EGBHEG_25505 or EGBHEG_25510 or EGBHEG_25580 | -
dodecanoyl-[acyl-carrier-protein]:malonyl-[acyl-carrier-protein] C-acyltransferase (decarboxylating) | H+ + Dodecanoyl-ACP + Malonyl-acyl-carrierprotein- → CO2 + 3-oxotetradecanoyl-acp + ACP | cytosol | 2.3.1.179, 2.3.1.41 | EGBHEG_11405 or EGBHEG_18875 or EGBHEG_18885 or EGBHEG_18895 or EGBHEG_25505 or EGBHEG_25510 or EGBHEG_25580 | -
butyryl-[acyl-carrier protein]:malonyl-[acyl-carrier-protein] C-acyltransferase (decarboxylating) | H+ + Butyryl-ACP + Malonyl-acyl-carrierprotein- → CO2 + 3-Oxohexanoyl-[acp] + ACP | cytosol | 2.3.1.179, 2.3.1.41 | EGBHEG_11405 or EGBHEG_18875 or EGBHEG_18885 or EGBHEG_18895 or EGBHEG_25505 or EGBHEG_25510 or EGBHEG_25580 | -
Decanoyl-[acyl-carrier protein]:malonyl-[acyl-carrier-protein] C-acyltransferase (decarboxylating) | H+ + Decanoyl-ACP + Malonyl-acyl-carrierprotein- → CO2 + 3-oxododecanoyl-acp + ACP | cytosol | 2.3.1.179, 2.3.1.41 | EGBHEG_11405 or EGBHEG_18875 or EGBHEG_18885 or EGBHEG_18895 or EGBHEG_25505 or EGBHEG_25510 or EGBHEG_25580 | -
hexanoyl-[acyl-carrier protein]:malonyl-[acyl-carrier-protein] C-acyltransferase (decarboxylating) | H+ + Hexanoyl-ACP + Malonyl-acyl-carrierprotein- → CO2 + 3-oxooctanoyl-acp + ACP | cytosol | 2.3.1.179, 2.3.1.41 | EGBHEG_11405 or EGBHEG_18875 or EGBHEG_18885 or EGBHEG_18895 or EGBHEG_25505 or EGBHEG_25510 or EGBHEG_25580 | -
acyl-coenzyme A ligase | ATP + CoA + Myristic acid → PPi + H+ + AMP + Myristoyl-CoA | cytosol | 6.2.1.3 | - | -
3-oxoacyl-[acyl-carrier-protein] synthase (n-C12:1) | H+ + Malonyl-acyl-carrierprotein- + cis-dec-3-enoyl-[acyl-carrier protein] → CO2 + ACP + 3-oxo-cis-dodec-5-enoyl-[acyl-carrier protein] | cytosol | 2.3.1.179, 2.3.1.41 | EGBHEG_11405 or EGBHEG_18895 or EGBHEG_25505 or EGBHEG_25510 | -
3-oxoacyl-[acyl-carrier-protein] synthase (n-C14:1) | H+ + Malonyl-acyl-carrierprotein- + cis-dodec-5-enoyl-[acyl-carrier protein] → CO2 + ACP + 3-oxo-cis-myristol-7-eoyl-[acyl-carrier protein] | cytosol | 2.3.1.179, 2.3.1.41 | EGBHEG_11405 or EGBHEG_18895 or EGBHEG_25505 or EGBHEG_25510 | -
3-oxoacyl-[acyl-carrier-protein] synthase (n-C16:1) | H+ + Malonyl-acyl-carrierprotein- + Tetradecenoyl-ACP → CO2 + ACP + 3-oxo-cis-palm-9-eoyl-[acyl-carrier protein] | cytosol | 2.3.1.179, 2.3.1.41 | EGBHEG_11405 or EGBHEG_18895 or EGBHEG_25505 or EGBHEG_25510 | -
3-oxoacyl-[acyl-carrier-protein] synthase (n-C18:0) | H+ + Malonyl-acyl-carrierprotein- + Palmitoyl-ACP → CO2 + ACP + 3-Oxooctadecanoyl-[acyl-carrier protein] | cytosol | 2.3.1.179, 2.3.1.41 | EGBHEG_11405 or EGBHEG_18895 or EGBHEG_25505 or EGBHEG_25510 | -
3-oxoacyl-[acyl-carrier-protein] synthase (n-C18:1) | H+ + Malonyl-acyl-carrierprotein- + Hexadecenoyl-ACP → CO2 + ACP + 3-oxo-cis-vacc-11-enoyl-[acyl-carrier protein] | cytosol | 2.3.1.179, 2.3.1.41 | EGBHEG_11405 or EGBHEG_18895 or EGBHEG_25505 or EGBHEG_25510 | -
fatty-acid-CoA ligase (decanoate transport via vectoral Co-A coupling) | ATP [cytosol] + CoA [cytosol] + H+ [extracellular space] + Decanoate [extracellular space] → PPi [cytosol] + 2 H+ [cytosol] + AMP [cytosol] + Decanoyl-CoA [cytosol] | several | 6.2.1.3 | - | -
fatty-acid-CoA ligase (dodecanoate transport via vectoral Co-A coupling) | ATP [cytosol] + CoA [cytosol] + H+ [extracellular space] + ddca [extracellular space] → PPi [cytosol] + 2 H+ [cytosol] + AMP [cytosol] + Lauroyl-CoA [cytosol] | several | 6.2.1.3 | - | -
fatty-acid-CoA ligase (tetradecanoate transport via vectoral Co-A coupling) | ATP [cytosol] + CoA [cytosol] + H+ [extracellular space] + Myristic acid [extracellular space] → PPi [cytosol] + 2 H+ [cytosol] + AMP [cytosol] + Myristoyl-CoA [cytosol] | several | 6.2.1.3 | - | -
fatty-acid-CoA ligase (tetradecenoate transport via vectoral Co-A coupling) | ATP [cytosol] + CoA [cytosol] + H+ [extracellular space] + tetradecenoate [extracellular space] → PPi [cytosol] + H+ [cytosol] + AMP [cytosol] + Tetradecenoyl-CoA [cytosol] | several | 6.2.1.3 | - | -
fatty-acid-CoA ligase (hexadecanoate transport via vectoral Co-A coupling) | ATP [cytosol] + CoA [cytosol] + H+ [extracellular space] + Palmitate [extracellular space] → PPi [cytosol] + 2 H+ [cytosol] + AMP [cytosol] + Palmitoyl-CoA [cytosol] | several | 6.2.1.3 | - | -
fatty-acid-CoA ligase (hexadecenoate transport via vectoral Co-A coupling) | ATP [cytosol] + CoA [cytosol] + H+ [extracellular space] + hexadecenoate [extracellular space] → PPi [cytosol] + H+ [cytosol] + AMP [cytosol] + Hexadecenoyl-CoA [cytosol] | several | 6.2.1.3 | - | -
fatty-acid-CoA ligase (octadecanoate transport via vectoral Co-A coupling) | ATP [cytosol] + CoA [cytosol] + H+ [extracellular space] + ocdca [extracellular space] → PPi [cytosol] + 2 H+ [cytosol] + AMP [cytosol] + strcoa [cytosol] | several | 6.2.1.3 | - | -
fatty-acid-CoA ligase (octadecenoate transport via vectoral Co-A coupling) | ATP [cytosol] + CoA [cytosol] + H+ [extracellular space] + octadecenoate [extracellular space] → PPi [cytosol] + H+ [cytosol] + AMP [cytosol] + Octadecenoyl-CoA [cytosol] | several | 6.2.1.3 | - | -
fatty-acid-CoA ligase (hexanoate transport via vectoral Co-A coupling) | ATP [cytosol] + CoA [cytosol] + H+ [extracellular space] + Hexanoate [extracellular space] → PPi [cytosol] + 2 H+ [cytosol] + AMP [cytosol] + Hexanoyl-CoA [cytosol] | several | 6.2.1.3 | - | -
fatty-acid-CoA ligase (octanoate transport via vectoral Co-A coupling) | ATP [cytosol] + CoA [cytosol] + H+ [extracellular space] + octanoate [extracellular space] → PPi [cytosol] + 2 H+ [cytosol] + AMP [cytosol] + Octanoyl-CoA [cytosol] | several | 6.2.1.3 | - | -
octanoyl-CoA ligase | ATP + CoA + octanoate → PPi + H+ + AMP + Octanoyl-CoA | cytosol | 6.2.1.3 | - | -
fatty-acid--CoA ligase (octadecynoate) | ATP + CoA + octadecynoate → PPi + AMP + Octadecynoyl-CoA | cytosol | 6.2.1.3 | - | -
acyl-coenzyme A ligase | ATP + CoA + ocdca → PPi + H+ + AMP + strcoa | cytosol | 6.2.1.3 | - | -
acyl-coenzyme A ligase | ATP + CoA + ddca → PPi + H+ + AMP + Lauroyl-CoA | cytosol | 6.2.1.3 | - | -
fatty-acid--CoA ligase (decanoate), peroxisomal | ATP + CoA + Decanoate → PPi + H+ + AMP + Decanoyl-CoA | cytosol | 6.2.1.3 | - | -
fatty-acid--CoA ligase (Iso-C16:1) | ATP + CoA + Fatty acid (Iso-C16:1) ⇌ PPi + H+ + AMP + Iso-C16:1 CoA | cytosol | 6.2.1.3 | - | -
fatty-acid--CoA ligase (anteiso-C17:1) | ATP + CoA + Fatty acid (Anteiso-C17:1) ⇌ PPi + H+ + AMP + Anteiso-C17:1 CoA | cytosol | 6.2.1.3 | - | -
fatty-acid--CoA ligase (Iso-C17:1) | ATP + CoA + Fatty acid (Iso-C17:1) ⇌ PPi + H+ + AMP + Iso-C17:1 CoA | cytosol | 6.2.1.3 | - | -
fatty-acid--CoA ligase (Iso-C14:0) | ATP + CoA + fa1 → PPi + AMP + Iso-C14:0 CoA | cytosol | 6.2.1.3 | - | -
fatty-acid--CoA ligase (anteiso-C15:0) | ATP + CoA + fa4 → PPi + AMP + Anteiso-C15:0 CoA | cytosol | 6.2.1.3 | - | -
fatty-acid--CoA ligase (Iso-C15:0) | ATP + CoA + fa3 → PPi + AMP + Iso-C15:0 CoA | cytosol | 6.2.1.3 | - | -
fatty-acid--CoA ligase (Iso-C16:0) | ATP + CoA + fa6 → PPi + AMP + Iso-C16:0 CoA | cytosol | 6.2.1.3 | - | -
fatty-acid--CoA ligase (Iso-C17:0) | ATP + CoA + fa11 → PPi + AMP + Iso-C17:0 CoA | cytosol | 6.2.1.3 | - | -
acyl coa transferase (c18:1(c9)) | ATP + CoA + Oleate → PPi + H+ + AMP + cis-octadec-9-enoyl-coa | cytosol | 6.2.1.3 | - | -
b-ketoacyl synthetase (Iso-C14:0) | 12 H+ + 8 NADPH + 4 Malonyl-acyl-carrierprotein- + Iso-C6:0 ACP → 4 H2O + 4 CO2 + 8 NADP + 4 ACP + Iso-C14:0 ACP | cytosol | 2.3.1.179, 2.3.1.41 | EGBHEG_11405 or EGBHEG_18895 or EGBHEG_25505 or EGBHEG_25510 | -
b-ketoacyl synthetase (Iso-C15:0) | 12 H+ + 8 NADPH + 4 Malonyl-acyl-carrierprotein- + Iso-C7:0 ACP → 4 H2O + 4 CO2 + 8 NADP + 4 ACP + iso-C15:0 ACP | cytosol | 2.3.1.179, 2.3.1.41 | EGBHEG_11405 or EGBHEG_18895 or EGBHEG_25505 or EGBHEG_25510 | -
b-ketoacyl synthetase (C15:0) | 15 H+ + 10 NADPH + 5 Malonyl-acyl-carrierprotein- + Fatty Acid (n-C5:0 ACP) → 5 H2O + 5 CO2 + 10 NADP + 5 ACP + pentadecanoyl-ACP (n-C15:0ACP) | cytosol | 2.3.1.179, 2.3.1.41 | EGBHEG_11405 or EGBHEG_18895 or EGBHEG_25505 or EGBHEG_25510 | -
b-ketoacyl synthetase (Iso-C16:0) | 15 H+ + 10 NADPH + 5 Malonyl-acyl-carrierprotein- + Iso-C6:0 ACP → 5 H2O + 5 CO2 + 10 NADP + 5 ACP + Iso-C16:0 ACP | cytosol | 2.3.1.179, 2.3.1.41 | EGBHEG_11405 or EGBHEG_18895 or EGBHEG_25505 or EGBHEG_25510 | -
b-ketoacyl synthetase (C17:0) | 18 H+ + 12 NADPH + 6 Malonyl-acyl-carrierprotein- + Fatty Acid (n-C5:0 ACP) → 6 H2O + 6 CO2 + 12 NADP + 6 ACP + heptadecanoyl-ACP (n-C17:0ACP) | cytosol | 2.3.1.179, 2.3.1.41 | EGBHEG_11405 or EGBHEG_18895 or EGBHEG_25505 or EGBHEG_25510 | -
MALONYL-ACPDECARBOX-RXN | H+ + Malonyl-acyl-carrierprotein- → CO2 + Acetyl-ACP | cytosol | 2.3.1.179, 2.3.1.41 | EGBHEG_11405 or EGBHEG_18895 or EGBHEG_25505 or EGBHEG_25510 | -
Acyl-[acyl-carrier-protein]:malonyl-[acyl-carrier-protein] C-acyltransferase (decarboxylating) | H+ + Malonyl-acyl-carrierprotein- + Acetyl-ACP → CO2 + Acetoacetyl-ACP + ACP | cytosol | 2.3.1.179, 2.3.1.41 | EGBHEG_11405 or EGBHEG_18875 or EGBHEG_18885 or EGBHEG_18895 or EGBHEG_25505 or EGBHEG_25510 or EGBHEG_25580 | -

Subsystem: stearate biosynthesis IV